One subsystem of AGORA2 Parabacteroides sp HGS0025, a genome-scale metabolic model of Parabacteroides sp HGS0025, version 2.01: 8 reactions and 20 genes.
Reactions are grouped by the subsystem they have in other AGORA2 strains.

- D-Glutamate ⇌ L-glutamate in the cytoplasm. glutamate racemase (EC 5.1.1.3), encoded by HMPREF1212_RS02240.
- ATP + L-glutamate + Ammonium → ADP + L-glutamine + H+ + phosphate in the cytoplasm. Glutamine Synthetase (EC 6.3.1.2), encoded by HMPREF1212_RS02740 or HMPREF1212_RS09385 or HMPREF1212_RS14450 or HMPREF1212_RS05375.
- L-glutamine + H2O → L-glutamate + Ammonium in the cytoplasm. glutaminase (EC 1.4.1.13, 1.4.7.1, 3.5.1.2, 3.5.1.38, 4.3.3.6, 6.3.4.2, 6.3.5.2, 6.3.5.4, 6.3.5.5), encoded by HMPREF1212_RS21090 or HMPREF1212_RS14460 or HMPREF1212_RS14295 or HMPREF1212_RS00680 or HMPREF1212_RS14300.
- L-glutamate + H+ → 4-Aminobutanoate + CO2 in the cytoplasm. Glutamate Decarboxylase (EC 4.1.1.15), encoded by HMPREF1212_RS21095.
- L-glutamate + H2O + NADP+ ⇌ 2-Oxoglutarate + H+ + NADPH + Ammonium in the cytoplasm. glutamate dehydrogenase (NADP) (EC 1.4.1.4), encoded by HMPREF1212_RS03320 or HMPREF1212_RS03505 or HMPREF1212_RS14405 or HMPREF1212_RS05700 or HMPREF1212_RS20450 or HMPREF1212_RS26780 or HMPREF1212_RS19765 or HMPREF1212_RS14400.
- 2 L-glutamate + NADP+ ⇌ 2-Oxoglutarate + L-glutamine + H+ + NADPH in the cytoplasm. L-Glutamate:NADP+ oxidoreductase (transaminating) (EC 1.4.1.13), encoded by HMPREF1212_RS14405 and (HMPREF1212_RS20450 or HMPREF1212_RS05700 or HMPREF1212_RS14400 or HMPREF1212_RS19765 or HMPREF1212_RS26780).
- 1-Pyrroline-5-carboxylate + 2 H2O + NADP+ ⇌ L-glutamate + H+ + NADPH in the cytoplasm. (S)-1-pyrroline-5-carboxylate:NADP+ oxidoreductase, encoded by HMPREF1212_RS17060.
- L-Glutamate 5-semialdehyde + H2O + NAD+ → L-glutamate + 2 H+ + NADH in the cytoplasm. 1-pyrroline-5-carboxylate dehydrogenase (EC 1.5.1.12), encoded by HMPREF1212_RS17060.

Genes: HMPREF1212_RS02740, HMPREF1212_RS09385, HMPREF1212_RS14450, HMPREF1212_RS05375, HMPREF1212_RS21095, HMPREF1212_RS03320, HMPREF1212_RS03505, HMPREF1212_RS14405, HMPREF1212_RS05700, HMPREF1212_RS20450, HMPREF1212_RS26780, HMPREF1212_RS19765, HMPREF1212_RS14400, HMPREF1212_RS21090, HMPREF1212_RS14460, HMPREF1212_RS14295, HMPREF1212_RS00680, HMPREF1212_RS14300, HMPREF1212_RS02240, HMPREF1212_RS17060

Subsystem: Glutamate metabolism